# Metabolic pathways - Actinomadura welshii (part 3 of 10)
KEGG pathway aws01100
Organism: Actinomadura welshii (Prokaryotes > Bacteria > Actinomycetota > Actinomadura)
The steps and any description are KEGG's general ones. This genome's genes are matched to them by orthology.

Entner-Doudoroff pathway, glucose-6P => glyceraldehyde-3P + pyruvate (module M00008, complete in this genome)
(2) D-Glucono-1,5-lactone 6-phosphate <=> 6-Phospho-D-gluconate. Reaction R02035 (pgl), as in step 2 of module M00004.
(3) 6-Phospho-D-gluconate <=> 2-Dehydro-3-deoxy-6-phospho-D-gluconate. 6-Phospho-D-gluconate <=> 2-Dehydro-3-deoxy-6-phospho-D-gluconate + H2O (R02036, EC 4.2.1.12). Catalysed by phosphogluconate dehydratase: edd (ACN3XK_20025), edd (ACN3XK_22275).
(4) 2-Dehydro-3-deoxy-6-phospho-D-gluconate <=> D-Glyceraldehyde 3-phosphate + Pyruvate (R05605, EC 4.1.2.14). Catalysed by 2-dehydro-3-deoxyphosphogluconate aldolase / (4S)-4-hydroxy-2-oxoglutarate aldolase: eda (ACN3XK_20035), eda (ACN3XK_22285).

Glycine cleavage system (module M00621, complete in this genome)
(1) Glycine + Lipoylprotein <=> [Protein]-S8-aminomethyldihydrolipoyllysine + CO2 (R03425, EC 1.4.4.2). Catalysed by glycine cleavage system P protein (glycine dehydrogenase): gcvP (ACN3XK_29230), gcvP (ACN3XK_30180).
(2) [Protein]-S8-aminomethyldihydrolipoyllysine + Tetrahydrofolate <=> Dihydrolipoylprotein + 5,10-Methylenetetrahydrofolate + Ammonia (R04125, EC 2.1.2.10). Catalysed by glycine cleavage system T protein (aminomethyltransferase): gcvT (ACN3XK_51010), gcvT (ACN3XK_51945).
(3) Dihydrolipoylprotein <=> Lipoylprotein. Dihydrolipoylprotein + NAD+ <=> Lipoylprotein + NADH + H+ (R03815, EC 1.8.1.4). Catalysed by dihydrolipoyl dehydrogenase: lpdA.
(4) From the substrate of step 2: Glycine + Tetrahydrofolate <=> Ammonia + 5,10-Methylenetetrahydrofolate. Glycine + Tetrahydrofolate + NAD+ <=> 5,10-Methylenetetrahydrofolate + Ammonia + CO2 + NADH + H+ (R01221, EC 1.4.1.27). Catalysed by glycine cleavage system P protein (glycine dehydrogenase): gcvP; dihydrolipoyl dehydrogenase: lpdA; glycine cleavage system T protein (aminomethyltransferase): gcvT; glycine cleavage system H protein: gcvH (ACN3XK_51015), gcvH (ACN3XK_51950).

Galactose degradation, Leloir pathway, galactose => alpha-D-glucose-1P (module M00632, complete in this genome)
(1) D-Galactose <=> alpha-D-Galactose (R10619, EC 5.1.3.3). Catalysed by aldose 1-epimerase: ACN3XK_15510, ACN3XK_15610, ACN3XK_25140, ACN3XK_38850, ACN3XK_40610.
(2) alpha-D-Galactose <=> alpha-D-Galactose 1-phosphate. ATP + alpha-D-Galactose <=> ADP + alpha-D-Galactose 1-phosphate (R01092, EC 2.7.1.6). Catalysed by galactokinase: galK (ACN3XK_56180), galK (ACN3XK_56735).
(3) alpha-D-Galactose 1-phosphate + UDP-glucose <=> UDP-alpha-D-galactose + D-Glucose 1-phosphate. UDP-glucose + alpha-D-Galactose 1-phosphate <=> D-Glucose 1-phosphate + UDP-alpha-D-galactose (R00955, EC 2.7.7.12). Catalysed by UDPglucose--hexose-1-phosphate uridylyltransferase: galT (ACN3XK_50000), galT (ACN3XK_50705).
(4) UDP-alpha-D-galactose <=> UDP-glucose. UDP-glucose <=> UDP-alpha-D-galactose (R00291, EC 5.1.3.2). Catalysed by UDP-glucose 4-epimerase: galE (ACN3XK_10980), galE (ACN3XK_11360), ACN3XK_48075, ACN3XK_48670, galE (ACN3XK_56175), galE (ACN3XK_56730), ACN3XK_58950, ACN3XK_59750.

Leucine biosynthesis, 2-oxoisovalerate => 2-oxoisocaproate (module M00432, complete in this genome)
(1) 3-Methyl-2-oxobutanoic acid + Acetyl-CoA <=> alpha-Isopropylmalate. alpha-Isopropylmalate + CoA <=> Acetyl-CoA + 3-Methyl-2-oxobutanoic acid + H2O (R01213, EC 2.3.3.13). Catalysed by 2-isopropylmalate synthase: leuA (ACN3XK_41875), leuA (ACN3XK_43535), cimA (ACN3XK_45050), cimA (ACN3XK_46015), ACN3XK_66385.
(2) alpha-Isopropylmalate => (2R,3S)-3-Isopropylmalate. alpha-Isopropylmalate <=> 2-Isopropylmaleate + H2O (R03968, EC 4.2.1.33). Catalysed by 3-isopropylmalate/(R)-2-methylmalate dehydratase large subunit: leuC (ACN3XK_44855), leuC (ACN3XK_45750); 3-isopropylmalate/(R)-2-methylmalate dehydratase small subunit: leuD (ACN3XK_44850), leuD (ACN3XK_45745). Then: (2R,3S)-3-Isopropylmalate <=> 2-Isopropylmaleate + H2O (R04001, EC 4.2.1.33). Catalysed by 3-isopropylmalate/(R)-2-methylmalate dehydratase large subunit: leuC; 3-isopropylmalate/(R)-2-methylmalate dehydratase small subunit: leuD.
(3) (2R,3S)-3-Isopropylmalate <=> 4-Methyl-2-oxopentanoate. (2R,3S)-3-Isopropylmalate + NAD+ <=> (2S)-2-Isopropyl-3-oxosuccinate + NADH + H+ (R04426, EC 1.1.1.85). Catalysed by 3-isopropylmalate dehydrogenase: ACN3XK_45060, ACN3XK_46025. Then: 4-Methyl-2-oxopentanoate + CO2 <=> (2S)-2-Isopropyl-3-oxosuccinate (R01652). Non-enzymatic.

Lipoic acid biosynthesis, plants and bacteria, octanoyl-ACP => dihydrolipoyl-E2/H (module M00881, complete in this genome)
(1) Octanoyl-[acp] <=> [Lipoyl-carrier protein E2]-N6-octanoyl-L-lysine. Octanoyl-[acp] + Lipoyl-carrier protein E2 <=> [Lipoyl-carrier protein E2]-N6-octanoyl-L-lysine + Acyl-carrier protein (R12427, EC 2.3.1.181). Catalysed by lipoyl(octanoyl) transferase: lipB (ACN3XK_39505), lipB (ACN3XK_41265).
(2) [Lipoyl-carrier protein E2]-N6-octanoyl-L-lysine <=> Enzyme N6-(dihydrolipoyl)lysine. [Lipoyl-carrier protein E2]-N6-octanoyl-L-lysine + [Fe-S] cluster scaffold protein carrying a [4Fe-4S]2+ cluster + 2 S-Adenosyl-L-methionine + 2 Reduced [2Fe-2S] ferredoxin + 8 H+ <=> Enzyme N6-(dihydrolipoyl)lysine + [Fe-S] cluster scaffold protein + 2 Hydrogen sulfide + 4 Fe2+ + 2 L-Methionine + 2 5'-Deoxyadenosine + 2 Oxidized [2Fe-2S] ferredoxin (R12423, EC 2.8.1.8). Catalysed by lipoyl synthase: lipA (ACN3XK_39515), lipA (ACN3XK_41275).
(3) From the substrate of step 1: Octanoyl-[acp] <=> [Glycine cleavage system H]-N6-octanoyl-L-lysine. Octanoyl-[acp] + Glycine cleavage system H <=> [Glycine cleavage system H]-N6-octanoyl-L-lysine + Acyl-carrier protein (R12428, EC 2.3.1.181). Catalysed by lipoyl(octanoyl) transferase: lipB.
(4) [Glycine cleavage system H]-N6-octanoyl-L-lysine <=> Dihydrolipoylprotein. [Glycine cleavage system H]-N6-octanoyl-L-lysine + [Fe-S] cluster scaffold protein carrying a [4Fe-4S]2+ cluster + 2 S-Adenosyl-L-methionine + 2 Reduced [2Fe-2S] ferredoxin + 8 H+ <=> Dihydrolipoylprotein + [Fe-S] cluster scaffold protein + 2 Hydrogen sulfide + 4 Fe2+ + 2 L-Methionine + 2 5'-Deoxyadenosine + 2 Oxidized [2Fe-2S] ferredoxin (R12424, EC 2.8.1.8). Catalysed by lipoyl synthase: lipA.

Proline metabolism (module M00972, complete in this genome)
(1) L-Ornithine <=> L-Glutamate 5-semialdehyde. L-Ornithine + 2-Oxoglutarate <=> L-Glutamate 5-semialdehyde + L-Glutamate (R00667, EC 2.6.1.13). Catalysed by ornithine--oxo-acid transaminase: rocD (ACN3XK_12375), rocD (ACN3XK_13410).
(2) L-Glutamate 5-semialdehyde <=> (S)-1-Pyrroline-5-carboxylate. L-Glutamate 5-semialdehyde <=> (S)-1-Pyrroline-5-carboxylate + H2O (R03314). Non-enzymatic.
(3) (S)-1-Pyrroline-5-carboxylate <=> L-Proline. L-Proline + NAD+ <=> (S)-1-Pyrroline-5-carboxylate + NADH + H+ (R01248, EC 1.5.1.2). Catalysed by pyrroline-5-carboxylate reductase: proC (ACN3XK_58985), proC (ACN3XK_59785). Alternatively: L-Proline + NADP+ <=> (S)-1-Pyrroline-5-carboxylate + NADPH + H+ (R01251, EC 1.5.1.2). Catalysed by pyrroline-5-carboxylate reductase: proC.
(4) L-Proline <=> (S)-1-Pyrroline-5-carboxylate. L-Proline + Quinone <=> (S)-1-Pyrroline-5-carboxylate + Hydroquinone (R01253, EC 1.5.5.2). Catalysed by proline dehydrogenase: ACN3XK_48215, ACN3XK_48805, ACN3XK_58990, ACN3XK_59790.

Serine biosynthesis, glycerate-3P => serine (module M00020, complete in this genome)
(1) 3-Phospho-D-glycerate <=> 3-Phosphonooxypyruvate. 3-Phospho-D-glycerate + NAD+ <=> 3-Phosphonooxypyruvate + NADH + H+ (R01513, EC 1.1.1.95). Catalysed by D-3-phosphoglycerate dehydrogenase / 2-oxoglutarate reductase: serA (ACN3XK_45070), serA (ACN3XK_46035).
(2) 3-Phosphonooxypyruvate <=> O-Phospho-L-serine. O-Phospho-L-serine + 2-Oxoglutarate <=> 3-Phosphonooxypyruvate + L-Glutamate (R04173, EC 2.6.1.52). Catalysed by phosphoserine aminotransferase: serC (ACN3XK_09535), serC (ACN3XK_10285).
(3) O-Phospho-L-serine <=> L-Serine. O-Phospho-L-serine + H2O <=> L-Serine + Orthophosphate (R00582, EC 3.1.3.3). Catalysed by phosphoserine phosphatase: ACN3XK_30795, ACN3XK_31120, serB (ACN3XK_61980), serB (ACN3XK_62435); phosphoserine phosphatase: ACN3XK_27840.

C10-C20 isoprenoid biosynthesis, bacteria (module M00364, complete in this genome)
(1) Dimethylallyl diphosphate + Isopentenyl diphosphate <=> Geranyl diphosphate. Dimethylallyl diphosphate + Isopentenyl diphosphate <=> Diphosphate + Geranyl diphosphate (R01658, EC 2.5.1.1). Catalysed by geranylgeranyl diphosphate synthase, type I: ACN3XK_20085, ACN3XK_22325, ACN3XK_39090, ACN3XK_40860, ACN3XK_50015, ACN3XK_50715, ACN3XK_52555, ACN3XK_67930.
(2) Geranyl diphosphate + Isopentenyl diphosphate <=> trans,trans-Farnesyl diphosphate. Geranyl diphosphate + Isopentenyl diphosphate <=> Diphosphate + trans,trans-Farnesyl diphosphate (R02003, EC 2.5.1.10). Catalysed by geranylgeranyl diphosphate synthase, type I: ACN3XK_20085, ACN3XK_22325, ACN3XK_39090, ACN3XK_40860, ACN3XK_50015, ACN3XK_50715, ACN3XK_52555, ACN3XK_67930.
(3) trans,trans-Farnesyl diphosphate + Isopentenyl diphosphate <=> Geranylgeranyl diphosphate. trans,trans-Farnesyl diphosphate + Isopentenyl diphosphate <=> Diphosphate + Geranylgeranyl diphosphate (R02061, EC 2.5.1.29). Catalysed by geranylgeranyl diphosphate synthase, type I: ACN3XK_20085, ACN3XK_22325, ACN3XK_39090, ACN3XK_40860, ACN3XK_50015, ACN3XK_50715, ACN3XK_52555, ACN3XK_67930.

Proline biosynthesis, glutamate => proline (module M00015, complete in this genome)
(1) L-Glutamate <=> L-Glutamyl 5-phosphate. ATP + L-Glutamate <=> ADP + L-Glutamyl 5-phosphate (R00239, EC 2.7.2.11). Catalysed by glutamate 5-kinase: proB (ACN3XK_17725), proB (ACN3XK_18345).
(2) L-Glutamyl 5-phosphate <=> L-Glutamate 5-semialdehyde. L-Glutamate 5-semialdehyde + Orthophosphate + NADP+ <=> L-Glutamyl 5-phosphate + NADPH + H+ (R03313, EC 1.2.1.41). Catalysed by glutamate-5-semialdehyde dehydrogenase: ACN3XK_17730, ACN3XK_18350.
(3) L-Glutamate 5-semialdehyde <=> (S)-1-Pyrroline-5-carboxylate. L-Glutamate 5-semialdehyde <=> (S)-1-Pyrroline-5-carboxylate + H2O (R03314). Non-enzymatic.
(4) (S)-1-Pyrroline-5-carboxylate <=> L-Proline. Reaction R01251 (proC), as in step 3 of module M00972.

Dissimilatory nitrate reduction, nitrate => ammonia (module M00530, complete in this genome)
(1) Nitrate <=> Nitrite. Nitrite + Acceptor + H2O <=> Nitrate + Reduced acceptor (R00798, EC 1.7.99.-). Catalysed by nitrate reductase / nitrite oxidoreductase, alpha subunit: ACN3XK_27175, ACN3XK_27340; nitrate reductase / nitrite oxidoreductase, beta subunit: narH (ACN3XK_27170), narH (ACN3XK_27335); nitrate reductase gamma subunit: narI (ACN3XK_27160), narI (ACN3XK_27325). Alternatively: Nitrate + Hydroquinone <=> Nitrite + Quinone + H2O (R09497, EC 1.7.5.1). Catalysed by nitrate reductase / nitrite oxidoreductase, alpha subunit: ACN3XK_27175, ACN3XK_27340; nitrate reductase / nitrite oxidoreductase, beta subunit: narH; nitrate reductase gamma subunit: narI.
(2) Nitrite <=> Ammonia. Ammonia + 3 NAD+ + 2 H2O <=> Nitrite + 3 NADH + 3 H+ (R00787, EC 1.7.1.15). Catalysed by nitrite reductase (NADH) large subunit: nirB (ACN3XK_31800), nirB (ACN3XK_32945); nitrite reductase (NADH) small subunit: nirD (ACN3XK_29295), nirD (ACN3XK_30245).

Pyruvate oxidation, pyruvate => acetyl-CoA (module M00307, complete in this genome)
(1) Pyruvate + Thiamin diphosphate => 2-(alpha-Hydroxyethyl)thiamine diphosphate. Pyruvate + Thiamin diphosphate <=> 2-(alpha-Hydroxyethyl)thiamine diphosphate + CO2 (R00014, EC 1.2.4.1, 2.2.1.6). Catalysed by pyruvate dehydrogenase E1 component subunit alpha: pdhA (ACN3XK_19760), pdhA (ACN3XK_22020); pyruvate dehydrogenase E1 component subunit beta: ACN3XK_19755, ACN3XK_22015; pyruvate dehydrogenase E1 component: ACN3XK_00645, ACN3XK_01290, aceE (ACN3XK_19130), aceE (ACN3XK_21455); acetolactate synthase I/II/III large subunit: ACN3XK_16065, ACN3XK_16625, ACN3XK_45095, ACN3XK_46060, ACN3XK_58120; acetolactate synthase I/III small subunit: ilvN.
(2) 2-(alpha-Hydroxyethyl)thiamine diphosphate + Enzyme N6-(lipoyl)lysine <=> [Dihydrolipoyllysine-residue acetyltransferase] S-acetyldihydrolipoyllysine + Thiamin diphosphate (R03270, EC 1.2.4.1). Catalysed by pyruvate dehydrogenase E1 component subunit alpha: pdhA; pyruvate dehydrogenase E1 component subunit beta: ACN3XK_19755, ACN3XK_22015; pyruvate dehydrogenase E1 component: ACN3XK_00645, ACN3XK_01290, aceE.
(3) [Dihydrolipoyllysine-residue acetyltransferase] S-acetyldihydrolipoyllysine => Acetyl-CoA + Enzyme N6-(dihydrolipoyl)lysine. Acetyl-CoA + Enzyme N6-(dihydrolipoyl)lysine <=> CoA + [Dihydrolipoyllysine-residue acetyltransferase] S-acetyldihydrolipoyllysine (R02569, EC 2.3.1.12). Catalysed by pyruvate dehydrogenase E2 component (dihydrolipoyllysine-residue acetyltransferase): ACN3XK_19750, ACN3XK_22010, sucB (ACN3XK_39490), sucB (ACN3XK_41250).
* Alternative to steps 1-3: Pyruvate <=> Acetyl-CoA. Pyruvate + CoA + NAD+ <=> Acetyl-CoA + CO2 + NADH + H+ (R00209, EC 1.2.1.104). Catalysed by pyruvate dehydrogenase E1 component subunit alpha: pdhA; pyruvate dehydrogenase E1 component subunit beta: ACN3XK_19755, ACN3XK_22015; pyruvate dehydrogenase E1 component: ACN3XK_00645, ACN3XK_01290, aceE; dihydrolipoyl dehydrogenase: lpdA; pyruvate dehydrogenase E2 component (dihydrolipoyllysine-residue acetyltransferase): ACN3XK_19750, ACN3XK_22010, sucB. Alternatively: 2 Reduced ferredoxin + Acetyl-CoA + CO2 + 2 H+ <=> 2 Oxidized ferredoxin + Pyruvate + CoA (R01196, EC 1.2.7.11). Catalysed by 2-oxoglutarate/2-oxoacid ferredoxin oxidoreductase subunit alpha: ACN3XK_58545, ACN3XK_59385; 2-oxoglutarate/2-oxoacid ferredoxin oxidoreductase subunit beta: ACN3XK_58550, ACN3XK_59390.
(4) Enzyme N6-(dihydrolipoyl)lysine <=> Enzyme N6-(lipoyl)lysine. Reaction R07618 (lpdA), as in step 3 of module M00011.

beta-Oxidation (module M00087, partly present)
(1) Palmitoyl-CoA <=> trans-Hexadec-2-enoyl-CoA. Palmitoyl-CoA + FAD <=> trans-Hexadec-2-enoyl-CoA + FADH2 (R01279, EC 1.3.3.6, 1.3.8.7, 1.3.8.8). Catalysed by acyl-CoA oxidase: ACN3XK_30915, ACN3XK_31265; acyl-CoA dehydrogenase: ACN3XK_00560, ACN3XK_00665, ACN3XK_01310, ACN3XK_10990, ACN3XK_11365, ACN3XK_20420, ACN3XK_20540, ACN3XK_28420, ACN3XK_28650, ACN3XK_28735, ACN3XK_28810, ACN3XK_29645, ACN3XK_29730, ACN3XK_34555, ACN3XK_35160, ACN3XK_35550, ACN3XK_36150, ACN3XK_64695, ACN3XK_67900, ACN3XK_67920, ACN3XK_69145; long-chain-acyl-CoA dehydrogenase: ACN3XK_12545, ACN3XK_13635, ACN3XK_32130, ACN3XK_33275.
(2) trans-Hexadec-2-enoyl-CoA <=> (S)-3-Hydroxyhexadecanoyl-CoA. (S)-3-Hydroxyhexadecanoyl-CoA <=> trans-Hexadec-2-enoyl-CoA + H2O (R04738, EC 4.2.1.17). Catalysed by enoyl-CoA hydratase: ACN3XK_21150, ACN3XK_23315, ACN3XK_45220, ACN3XK_46190, ACN3XK_48295, ACN3XK_48885.
(3) (S)-3-Hydroxyhexadecanoyl-CoA <=> 3-Oxopalmitoyl-CoA. Reaction R04737. No gene is listed for this step.
(4) 3-Oxopalmitoyl-CoA <=> Tetradecanoyl-CoA + Acetyl-CoA. Tetradecanoyl-CoA + Acetyl-CoA <=> CoA + 3-Oxopalmitoyl-CoA (R03991, EC 2.3.1.16). Catalysed by acetyl-CoA acyltransferase: ACN3XK_09600, ACN3XK_10350, ACN3XK_20245, ACN3XK_22515, ACN3XK_24370, ACN3XK_24465, ACN3XK_35810, ACN3XK_36460, ACN3XK_46640, ACN3XK_47370, ACN3XK_51060, ACN3XK_67915.
(5) Tetradecanoyl-CoA <=> trans-Tetradec-2-enoyl-CoA. Tetradecanoyl-CoA + FAD <=> trans-Tetradec-2-enoyl-CoA + FADH2 (R03990, EC 1.3.3.6, 1.3.8.7, 1.3.8.8). Catalysed by acyl-CoA oxidase: ACN3XK_30915, ACN3XK_31265; acyl-CoA dehydrogenase: ACN3XK_00560, ACN3XK_00665, ACN3XK_01310, ACN3XK_10990, ACN3XK_11365, ACN3XK_20420, ACN3XK_20540, ACN3XK_28420, ACN3XK_28650, ACN3XK_28735, ACN3XK_28810, ACN3XK_29645, ACN3XK_29730, ACN3XK_34555, ACN3XK_35160, ACN3XK_35550, ACN3XK_36150, ACN3XK_64695, ACN3XK_67900, ACN3XK_67920, ACN3XK_69145; long-chain-acyl-CoA dehydrogenase: ACN3XK_12545, ACN3XK_13635, ACN3XK_32130, ACN3XK_33275.
(6) trans-Tetradec-2-enoyl-CoA <=> (S)-3-Hydroxytetradecanoyl-CoA. (S)-3-Hydroxytetradecanoyl-CoA <=> trans-Tetradec-2-enoyl-CoA + H2O (R04740, EC 4.2.1.17). Catalysed by enoyl-CoA hydratase: ACN3XK_21150, ACN3XK_23315, ACN3XK_45220, ACN3XK_46190, ACN3XK_48295, ACN3XK_48885.
(7) (S)-3-Hydroxytetradecanoyl-CoA <=> 3-Oxotetradecanoyl-CoA. Reaction R04739. No gene is listed for this step.
(8) 3-Oxotetradecanoyl-CoA <=> Lauroyl-CoA + Acetyl-CoA. Lauroyl-CoA + Acetyl-CoA <=> CoA + 3-Oxotetradecanoyl-CoA (R03858, EC 2.3.1.16). Catalysed by acetyl-CoA acyltransferase: ACN3XK_09600, ACN3XK_10350, ACN3XK_20245, ACN3XK_22515, ACN3XK_24370, ACN3XK_24465, ACN3XK_35810, ACN3XK_36460, ACN3XK_46640, ACN3XK_47370, ACN3XK_51060, ACN3XK_67915.
(9) Lauroyl-CoA <=> 2-trans-Dodecenoyl-CoA. Lauroyl-CoA + FAD <=> 2-trans-Dodecenoyl-CoA + FADH2 (R03857, EC 1.3.3.6, 1.3.8.7, 1.3.8.8). Catalysed by acyl-CoA oxidase: ACN3XK_30915, ACN3XK_31265; acyl-CoA dehydrogenase: ACN3XK_00560, ACN3XK_00665, ACN3XK_01310, ACN3XK_10990, ACN3XK_11365, ACN3XK_20420, ACN3XK_20540, ACN3XK_28420, ACN3XK_28650, ACN3XK_28735, ACN3XK_28810, ACN3XK_29645, ACN3XK_29730, ACN3XK_34555, ACN3XK_35160, ACN3XK_35550, ACN3XK_36150, ACN3XK_64695, ACN3XK_67900, ACN3XK_67920, ACN3XK_69145; long-chain-acyl-CoA dehydrogenase: ACN3XK_12545, ACN3XK_13635, ACN3XK_32130, ACN3XK_33275.
(10) 2-trans-Dodecenoyl-CoA <=> (S)-3-Hydroxydodecanoyl-CoA. (S)-3-Hydroxydodecanoyl-CoA <=> 2-trans-Dodecenoyl-CoA + H2O (R04170, EC 4.2.1.17). Catalysed by enoyl-CoA hydratase: ACN3XK_21150, ACN3XK_23315, ACN3XK_45220, ACN3XK_46190, ACN3XK_48295, ACN3XK_48885.
(11) (S)-3-Hydroxydodecanoyl-CoA <=> 3-Oxododecanoyl-CoA. Reaction R04741. No gene is listed for this step.
(12) 3-Oxododecanoyl-CoA <=> Decanoyl-CoA + Acetyl-CoA. Decanoyl-CoA + Acetyl-CoA <=> CoA + 3-Oxododecanoyl-CoA (R04742, EC 2.3.1.16). Catalysed by acetyl-CoA acyltransferase: ACN3XK_09600, ACN3XK_10350, ACN3XK_20245, ACN3XK_22515, ACN3XK_24370, ACN3XK_24465, ACN3XK_35810, ACN3XK_36460, ACN3XK_46640, ACN3XK_47370, ACN3XK_51060, ACN3XK_67915.
(13) Decanoyl-CoA <=> trans-Dec-2-enoyl-CoA. Decanoyl-CoA + FAD <=> trans-Dec-2-enoyl-CoA + FADH2 (R04754, EC 1.3.3.6, 1.3.8.7, 1.3.8.8). Catalysed by acyl-CoA oxidase: ACN3XK_30915, ACN3XK_31265; acyl-CoA dehydrogenase: ACN3XK_00560, ACN3XK_00665, ACN3XK_01310, ACN3XK_10990, ACN3XK_11365, ACN3XK_20420, ACN3XK_20540, ACN3XK_28420, ACN3XK_28650, ACN3XK_28735, ACN3XK_28810, ACN3XK_29645, ACN3XK_29730, ACN3XK_34555, ACN3XK_35160, ACN3XK_35550, ACN3XK_36150, ACN3XK_64695, ACN3XK_67900, ACN3XK_67920, ACN3XK_69145; long-chain-acyl-CoA dehydrogenase: ACN3XK_12545, ACN3XK_13635, ACN3XK_32130, ACN3XK_33275.
(14) trans-Dec-2-enoyl-CoA <=> (S)-Hydroxydecanoyl-CoA. (S)-Hydroxydecanoyl-CoA <=> trans-Dec-2-enoyl-CoA + H2O (R04744, EC 4.2.1.17). Catalysed by enoyl-CoA hydratase: ACN3XK_21150, ACN3XK_23315, ACN3XK_45220, ACN3XK_46190, ACN3XK_48295, ACN3XK_48885.
(15) (S)-Hydroxydecanoyl-CoA <=> 3-Oxodecanoyl-CoA. Reaction R04743. No gene is listed for this step.
(16) 3-Oxodecanoyl-CoA <=> Octanoyl-CoA + Acetyl-CoA. Octanoyl-CoA + Acetyl-CoA <=> CoA + 3-Oxodecanoyl-CoA (R03778, EC 2.3.1.16). Catalysed by acetyl-CoA acyltransferase: ACN3XK_09600, ACN3XK_10350, ACN3XK_20245, ACN3XK_22515, ACN3XK_24370, ACN3XK_24465, ACN3XK_35810, ACN3XK_36460, ACN3XK_46640, ACN3XK_47370, ACN3XK_51060, ACN3XK_67915.
(17) Octanoyl-CoA <=> trans-Oct-2-enoyl-CoA. Octanoyl-CoA + FAD <=> trans-Oct-2-enoyl-CoA + FADH2 (R03777, EC 1.3.3.6, 1.3.8.7, 1.3.8.8). Catalysed by acyl-CoA oxidase: ACN3XK_30915, ACN3XK_31265; acyl-CoA dehydrogenase: ACN3XK_00560, ACN3XK_00665, ACN3XK_01310, ACN3XK_10990, ACN3XK_11365, ACN3XK_20420, ACN3XK_20540, ACN3XK_28420, ACN3XK_28650, ACN3XK_28735, ACN3XK_28810, ACN3XK_29645, ACN3XK_29730, ACN3XK_34555, ACN3XK_35160, ACN3XK_35550, ACN3XK_36150, ACN3XK_64695, ACN3XK_67900, ACN3XK_67920, ACN3XK_69145; long-chain-acyl-CoA dehydrogenase: ACN3XK_12545, ACN3XK_13635, ACN3XK_32130, ACN3XK_33275.
(18) trans-Oct-2-enoyl-CoA <=> (S)-3-Hydroxyoctanoyl-CoA. (S)-3-Hydroxyoctanoyl-CoA <=> trans-Oct-2-enoyl-CoA + H2O (R04746, EC 4.2.1.17). Catalysed by enoyl-CoA hydratase: ACN3XK_21150, ACN3XK_23315, ACN3XK_45220, ACN3XK_46190, ACN3XK_48295, ACN3XK_48885.
(19) (S)-3-Hydroxyoctanoyl-CoA <=> 3-Oxooctanoyl-CoA. Reaction R04745. No gene is listed for this step.
(20) 3-Oxooctanoyl-CoA <=> Hexanoyl-CoA + Acetyl-CoA. Hexanoyl-CoA + Acetyl-CoA <=> CoA + 3-Oxooctanoyl-CoA (R04747, EC 2.3.1.16). Catalysed by acetyl-CoA acyltransferase: ACN3XK_09600, ACN3XK_10350, ACN3XK_20245, ACN3XK_22515, ACN3XK_24370, ACN3XK_24465, ACN3XK_35810, ACN3XK_36460, ACN3XK_46640, ACN3XK_47370, ACN3XK_51060, ACN3XK_67915.
(21) Hexanoyl-CoA <=> trans-Hex-2-enoyl-CoA. Hexanoyl-CoA + FAD <=> trans-Hex-2-enoyl-CoA + FADH2 (R04751, EC 1.3.3.6, 1.3.8.7, 1.3.8.8). Catalysed by acyl-CoA oxidase: ACN3XK_30915, ACN3XK_31265; acyl-CoA dehydrogenase: ACN3XK_00560, ACN3XK_00665, ACN3XK_01310, ACN3XK_10990, ACN3XK_11365, ACN3XK_20420, ACN3XK_20540, ACN3XK_28420, ACN3XK_28650, ACN3XK_28735, ACN3XK_28810, ACN3XK_29645, ACN3XK_29730, ACN3XK_34555, ACN3XK_35160, ACN3XK_35550, ACN3XK_36150, ACN3XK_64695, ACN3XK_67900, ACN3XK_67920, ACN3XK_69145; long-chain-acyl-CoA dehydrogenase: ACN3XK_12545, ACN3XK_13635, ACN3XK_32130, ACN3XK_33275.
(22) trans-Hex-2-enoyl-CoA <=> (S)-Hydroxyhexanoyl-CoA. (S)-Hydroxyhexanoyl-CoA <=> trans-Hex-2-enoyl-CoA + H2O (R04749, EC 4.2.1.17). Catalysed by enoyl-CoA hydratase: ACN3XK_21150, ACN3XK_23315, ACN3XK_45220, ACN3XK_46190, ACN3XK_48295, ACN3XK_48885.
(23) (S)-Hydroxyhexanoyl-CoA <=> 3-Oxohexanoyl-CoA. Reaction R04748. No gene is listed for this step.
(24) 3-Oxohexanoyl-CoA <=> Butanoyl-CoA + Acetyl-CoA. Acetyl-CoA + Butanoyl-CoA <=> CoA + 3-Oxohexanoyl-CoA (R01177, EC 2.3.1.16, 2.3.1.9). Catalysed by acetyl-CoA C-acetyltransferase: ACN3XK_02380, ACN3XK_10790, ACN3XK_11175, ACN3XK_11765, ACN3XK_12820, ACN3XK_51335, ACN3XK_52250, ACN3XK_68180, ACN3XK_69165, ACN3XK_70910, ACN3XK_71160; acetyl-CoA acyltransferase: ACN3XK_09600, ACN3XK_10350, ACN3XK_20245, ACN3XK_22515, ACN3XK_24370, ACN3XK_24465, ACN3XK_35810, ACN3XK_36460, ACN3XK_46640, ACN3XK_47370, ACN3XK_51060, ACN3XK_67915.
(25) Butanoyl-CoA <=> Crotonoyl-CoA. Butanoyl-CoA + FAD <=> FADH2 + Crotonoyl-CoA (R01175, EC 1.3.3.6, 1.3.8.7). Catalysed by acyl-CoA oxidase: ACN3XK_30915, ACN3XK_31265; acyl-CoA dehydrogenase: ACN3XK_00560, ACN3XK_00665, ACN3XK_01310, ACN3XK_10990, ACN3XK_11365, ACN3XK_20420, ACN3XK_20540, ACN3XK_28420, ACN3XK_28650, ACN3XK_28735, ACN3XK_28810, ACN3XK_29645, ACN3XK_29730, ACN3XK_34555, ACN3XK_35160, ACN3XK_35550, ACN3XK_36150, ACN3XK_64695, ACN3XK_67900, ACN3XK_67920, ACN3XK_69145.
(26) Crotonoyl-CoA <=> (S)-3-Hydroxybutanoyl-CoA. (S)-3-Hydroxybutanoyl-CoA <=> Crotonoyl-CoA + H2O (R03026, EC 4.2.1.17). Catalysed by enoyl-CoA hydratase: ACN3XK_21150, ACN3XK_23315, ACN3XK_45220, ACN3XK_46190, ACN3XK_48295, ACN3XK_48885.
(27) (S)-3-Hydroxybutanoyl-CoA <=> Acetoacetyl-CoA. Reaction R01975. No gene is listed for this step.
(28) Acetoacetyl-CoA <=> Acetyl-CoA. 2 Acetyl-CoA <=> CoA + Acetoacetyl-CoA (R00238, EC 2.3.1.16, 2.3.1.9). Catalysed by acetyl-CoA C-acetyltransferase: ACN3XK_02380, ACN3XK_10790, ACN3XK_11175, ACN3XK_11765, ACN3XK_12820, ACN3XK_51335, ACN3XK_52250, ACN3XK_68180, ACN3XK_69165, ACN3XK_70910, ACN3XK_71160; acetyl-CoA acyltransferase: ACN3XK_09600, ACN3XK_10350, ACN3XK_20245, ACN3XK_22515, ACN3XK_24370, ACN3XK_24465, ACN3XK_35810, ACN3XK_36460, ACN3XK_46640, ACN3XK_47370, ACN3XK_51060, ACN3XK_67915.

Reductive citrate cycle (Arnon-Buchanan cycle) (module M00173, partly present)
(1) Acetyl-CoA <=> Pyruvate. Reaction R01196 (ACN3XK_58545, ACN3XK_59385, ACN3XK_58550, ACN3XK_59390), as in the alternative to steps 1-3 of module M00307.
(2) Pyruvate <=> Phosphoenolpyruvate. ATP + Pyruvate + Orthophosphate <=> AMP + Phosphoenolpyruvate + Diphosphate (R00206, EC 2.7.9.1). Catalysed by pyruvate, orthophosphate dikinase: ppdK (ACN3XK_41780), ppdK (ACN3XK_43440), ACN3XK_71970.
(3) Phosphoenolpyruvate <=> Oxaloacetate. Orthophosphate + Oxaloacetate <=> H2O + Phosphoenolpyruvate + CO2 (R00345, EC 4.1.1.31). Catalysed by phosphoenolpyruvate carboxylase: ACN3XK_54395, ACN3XK_55775.
* Alternative to steps 2-3: Pyruvate <=> Oxaloacetate. ATP + Pyruvate + HCO3- <=> ADP + Orthophosphate + Oxaloacetate (R00344, EC 6.4.1.1). Catalysed by pyruvate carboxylase: ACN3XK_53560, ACN3XK_54920.
(4) Oxaloacetate <=> (S)-Malate. Reaction R00342 (ACN3XK_56275, ACN3XK_56840), as in step 7 of module M00011.
(5) (S)-Malate <=> Fumarate. Reaction R01082 (ACN3XK_11935, ACN3XK_13000, ACN3XK_11925, ACN3XK_12990), as in step 6 of module M00011.
(6) Fumarate <=> Succinate. Reaction R02164 (ACN3XK_12290, ACN3XK_12325, ACN3XK_13295, ACN3XK_13330, ACN3XK_12295, ACN3XK_12320, ACN3XK_13300, ACN3XK_13325), as in step 5 of module M00011.
(7) Succinate <=> Succinyl-CoA. Reaction R00405 (sucD, sucC), as in step 4 of module M00011.
(8) Succinyl-CoA <=> 2-Oxoglutarate. Reaction R01197 (ACN3XK_58545, ACN3XK_59385, ACN3XK_58550, ACN3XK_59390), as in the alternative to steps 1-2 of module M00011.
(9) 2-Oxoglutarate <=> Isocitrate. Reaction R00267 (ACN3XK_56280, ACN3XK_56845), as in step 3 of module M00010.
(10) Isocitrate <=> cis-Aconitate. Reaction R01900 (acnA, ACN3XK_35380), as in step 2 of module M00010.
(11) cis-Aconitate <=> Citrate. Reaction R01325 (acnA, ACN3XK_35380), as in step 2 of module M00010.
(12) Citrate <=> (3S)-Citryl-CoA. Reaction R01322. No gene is listed for this step.
(13) (3S)-Citryl-CoA <=> Oxaloacetate + Acetyl-CoA. Reaction R00354. No gene is listed for this step.

Catechol meta-cleavage, catechol => acetyl-CoA / 4-methylcatechol => propanoyl-CoA (module M00569, partly present)
(1) Catechol <=> 2-Hydroxymuconate semialdehyde. Reaction R00816. No gene is listed for this step.
(2) 2-Hydroxymuconate semialdehyde <=> 2-Hydroxymuconate. 2-Hydroxymuconate semialdehyde + NAD+ + H2O <=> 2-Hydroxymuconate + NADH + H+ (R02762, EC 1.2.1.85). Catalysed by aminomuconate-semialdehyde/2-hydroxymuconate-6-semialdehyde dehydrogenase: ACN3XK_06445, ACN3XK_26865, ACN3XK_34600, ACN3XK_35205.
(3) 2-Hydroxymuconate <=> gamma-Oxalocrotonate (R03966, EC 5.3.2.6). Catalysed by 4-oxalocrotonate tautomerase: ACN3XK_26870.
(4) gamma-Oxalocrotonate <=> 2-Hydroxy-2,4-pentadienoate. gamma-Oxalocrotonate <=> 2-Hydroxy-2,4-pentadienoate + CO2 (R02602, EC 4.1.1.77). Catalysed by 2-oxo-3-hexenedioate decarboxylase: ACN3XK_34590, ACN3XK_35195.
* Alternative to steps 2-4: 2-Hydroxymuconate semialdehyde <=> 2-Hydroxy-2,4-pentadienoate. 2-Hydroxy-2,4-pentadienoate + Formate <=> 2-Hydroxymuconate semialdehyde + H2O (R02604, EC 3.7.1.9). Catalysed by 2-hydroxymuconate-semialdehyde hydrolase: ACN3XK_06585, ACN3XK_06595, ACN3XK_06655, ACN3XK_06665.
(5) 2-Hydroxy-2,4-pentadienoate <=> 4-Hydroxy-2-oxopentanoate. Reaction R02601 (ACN3XK_27195, ACN3XK_27365, ACN3XK_34595, ACN3XK_35200, ACN3XK_65455), as in step 7 of module M00545.
(6) 4-Hydroxy-2-oxopentanoate <=> Pyruvate + Acetaldehyde. Reaction R00750 (dmpG), as in step 8 of module M00545.
(7) Acetaldehyde <=> Acetyl-CoA. Reaction R00228 (ACN3XK_27200, ACN3XK_27370, ACN3XK_65460), as in step 9 of module M00545.
(8) New starting compound: 4-Methylcatechol <=> 2-Hydroxy-5-methyl-cis,cis-muconic semialdehyde. Reaction R05295. No gene is listed for this step.
(9) 2-Hydroxy-5-methyl-cis,cis-muconic semialdehyde <=> 2-Hydroxy-5-methyl-cis,cis-muconate. 2-Hydroxy-5-methyl-cis,cis-muconic semialdehyde + NAD+ + H2O <=> 2-Hydroxy-5-methyl-cis,cis-muconate + NADH + H+ (R05353, EC 1.2.1.85). Catalysed by aminomuconate-semialdehyde/2-hydroxymuconate-6-semialdehyde dehydrogenase: ACN3XK_06445, ACN3XK_26865, ACN3XK_34600, ACN3XK_35205.
(10) 2-Hydroxy-5-methyl-cis,cis-muconate <=> 2-Oxo-5-methyl-cis-muconate (R05389, EC 5.3.2.6). Catalysed by 4-oxalocrotonate tautomerase: ACN3XK_26870.
(11) 2-Oxo-5-methyl-cis-muconate <=> 2-Hydroxy-cis-hex-2,4-dienoate. 2-Oxo-5-methyl-cis-muconate <=> 2-Hydroxy-cis-hex-2,4-dienoate + CO2 (R05374, EC 4.1.1.77). Catalysed by 2-oxo-3-hexenedioate decarboxylase: ACN3XK_34590, ACN3XK_35195.
* Alternative to steps 9-11: 2-Hydroxy-5-methyl-cis,cis-muconic semialdehyde <=> 2-Hydroxy-cis-hex-2,4-dienoate. 2-Hydroxy-5-methyl-cis,cis-muconic semialdehyde + H2O <=> Formate + 2-Hydroxy-cis-hex-2,4-dienoate (R05865, EC 3.7.1.9). Catalysed by 2-hydroxymuconate-semialdehyde hydrolase: ACN3XK_06585, ACN3XK_06595, ACN3XK_06655, ACN3XK_06665.
(12) 2-Hydroxy-cis-hex-2,4-dienoate <=> 4-Hydroxy-2-oxohexanoic acid. Reaction R05864. No gene is listed for this step.
(13) 4-Hydroxy-2-oxohexanoic acid <=> Pyruvate + Propanal. Reaction R05298. No gene is listed for this step.
(14) Propanal <=> Propanoyl-CoA. Reaction R09097. No gene is listed for this step.

Cobalamin biosynthesis, aerobic, uroporphyrinogen III => precorrin 2 => cobyrinate a,c-diamide (module M00925, partly present)
(1) Uroporphyrinogen III <=> Precorrin 2. Reaction R03194 (cobA, ACN3XK_58830, ACN3XK_59670), as in step 6 of module M00846.
(2) Precorrin 2 <=> Precorrin 3A. S-Adenosyl-L-methionine + Precorrin 2 <=> S-Adenosyl-L-homocysteine + Precorrin 3A + H+ (R03948, EC 2.1.1.130). Catalysed by precorrin-2 C20-methyltransferase / precorrin-3B C17-methyltransferase: cobJ (ACN3XK_73890).
(3) Precorrin 3A <=> Precorrin 3B. Precorrin 3A + Oxygen + NADH + H+ <=> Precorrin 3B + NAD+ + H2O (R05217, EC 1.14.13.83). Catalysed by precorrin-3B synthase: ACN3XK_73880.
(4) Precorrin 3B <=> Precorrin 4. S-Adenosyl-L-methionine + Precorrin 3B <=> S-Adenosyl-L-homocysteine + Precorrin 4 (R05180, EC 2.1.1.131). Catalysed by precorrin-2 C20-methyltransferase / precorrin-3B C17-methyltransferase: cobJ.
(5) Precorrin 4 <=> Precorrin 5. S-Adenosyl-L-methionine + Precorrin 4 <=> S-Adenosyl-L-homocysteine + Precorrin 5 (R05181, EC 2.1.1.133). Catalysed by precorrin-4/cobalt-precorrin-4 C11-methyltransferase: cobM (ACN3XK_73900).
(6) Precorrin 5 <=> Precorrin 6X. Precorrin 6X + Acetate + S-Adenosyl-L-homocysteine <=> Precorrin 5 + S-Adenosyl-L-methionine + H2O (R05219, EC 2.1.1.152). Catalysed by precorrin-6A synthase: cobF (ACN3XK_73910).
(7) Precorrin 6X <=> Precorrin 6Y. Precorrin 6Y + NADP+ <=> Precorrin 6X + NADPH + H+ (R05150, EC 1.3.1.54). Catalysed by precorrin-6A/cobalt-precorrin-6A reductase: ACN3XK_73895.
(8) Precorrin 6Y <=> Precorrin 8X. 2 S-Adenosyl-L-methionine + Precorrin 6Y <=> 2 S-Adenosyl-L-homocysteine + Precorrin 8X + CO2 (R05149, EC 2.1.1.132). Catalysed by precorrin-6B C5,15-methyltransferase / cobalt-precorrin-6B C5,C15-methyltransferase: ACN3XK_16110, ACN3XK_16670, cbiE (ACN3XK_73905).
(9) Precorrin 8X <=> Hydrogenobyrinate (R05177, EC 5.4.99.61). Catalysed by precorrin-8X/cobalt-precorrin-8 methylmutase: ACN3XK_16115, ACN3XK_16675, ACN3XK_73885.
(10) Hydrogenobyrinate <=> Hydrogenobyrinate a,c diamide. Hydrogenobyrinate + 2 L-Glutamine + 2 ATP + 2 H2O <=> Hydrogenobyrinate a,c diamide + 2 Orthophosphate + 2 L-Glutamate + 2 ADP (R05224, EC 6.3.5.9). Catalysed by cobyrinic acid a,c-diamide synthase: ACN3XK_16095, ACN3XK_16655, ACN3XK_73865.
(11) Hydrogenobyrinate a,c diamide <=> Cob(II)yrinate a,c diamide. Hydrogenobyrinate a,c diamide + Cobalt ion + ATP + H2O <=> Cob(II)yrinate a,c diamide + Orthophosphate + ADP + H+ (R05227, EC 6.6.1.2). Catalysed by cobaltochelatase CobN: cobN (ACN3XK_73870).

Tetrahydrofolate biosynthesis, GTP => THF (module M00126, partly present)
(1) GTP <=> Formamidopyrimidine nucleoside triphosphate. GTP + H2O <=> Formamidopyrimidine nucleoside triphosphate (R00428, EC 3.5.4.16). Catalysed by GTP cyclohydrolase IA: folE (ACN3XK_59245), folE (ACN3XK_60035).
(2) Formamidopyrimidine nucleoside triphosphate <=> 2,5-Diaminopyrimidine nucleoside triphosphate. Formamidopyrimidine nucleoside triphosphate + H2O <=> 2,5-Diaminopyrimidine nucleoside triphosphate + Formate (R05046, EC 3.5.4.16). Catalysed by GTP cyclohydrolase IA: folE.
(3) 2,5-Diaminopyrimidine nucleoside triphosphate <=> 2,5-Diamino-6-(5'-triphosphoryl-3',4'-trihydroxy-2'-oxopentyl)-amino-4-oxopyrimidine (R05048, EC 3.5.4.16). Catalysed by GTP cyclohydrolase IA: folE.
(4) 2,5-Diamino-6-(5'-triphosphoryl-3',4'-trihydroxy-2'-oxopentyl)-amino-4-oxopyrimidine <=> 7,8-Dihydroneopterin 3'-triphosphate. 7,8-Dihydroneopterin 3'-triphosphate + H2O <=> 2,5-Diamino-6-(5'-triphosphoryl-3',4'-trihydroxy-2'-oxopentyl)-amino-4-oxopyrimidine (R04639, EC 3.5.4.16). Catalysed by GTP cyclohydrolase IA: folE.
(5) 7,8-Dihydroneopterin 3'-triphosphate <=> Dihydroneopterin phosphate. Reaction R04638. No gene is listed for this step.
(6) Dihydroneopterin phosphate <=> 7,8-Dihydroneopterin. Reaction R04621. No gene is listed for this step.
* Alternative to steps 5-6: 7,8-Dihydroneopterin 3'-triphosphate <=> 7,8-Dihydroneopterin. 7,8-Dihydroneopterin 3'-triphosphate + 3 H2O <=> 7,8-Dihydroneopterin + 3 Orthophosphate (R04620, EC 3.1.3.1). Catalysed by alkaline phosphatase D: ACN3XK_22605, ACN3XK_56995.
